# Glutathione metabolism - Sporosarcina sp. ANT_H38
KEGG pathway spoh00480
Organism: Sporosarcina sp. ANT_H38 (Prokaryotes > Bacteria > Bacilli > Sporosarcina)
Genes are placed on KEGG's reference pathway by orthology. The organism may not use every step.
Only part of this genome's gene assignments is listed here.
Class: Metabolism > Metabolism of other amino acids

## Reactions
Glutathione => Glutathione disulfide. Hydrogen peroxide + 2 Glutathione <=> Glutathione disulfide + 2 H2O (R00274, EC 1.11.1.9). Catalysed by glutathione peroxidase: GGGNBK_01365.
Glutathione => Cys-Gly + L-Glutamate. Glutathione + H2O <=> Cys-Gly + L-Glutamate (R00494, EC 3.4.19.13). Catalysed by gamma-glutamyltranspeptidase / glutathione hydrolase: ggt (GGGNBK_04000).
Glutathione + L-Amino acid => (5-L-Glutamyl)-L-amino acid + Cys-Gly. Glutathione + L-Amino acid <=> Cys-Gly + (5-L-Glutamyl)-L-amino acid (R01262, EC 2.3.2.2). Catalysed by gamma-glutamyltranspeptidase / glutathione hydrolase: ggt.
R-S-Glutathione => R-S-Cysteinylglycine + L-Glutamate. R-S-Glutathione + H2O <=> R-S-Cysteinylglycine + L-Glutamate (R03916, EC 2.3.2.2). Catalysed by gamma-glutamyltranspeptidase / glutathione hydrolase: ggt.
NADP+ => NADPH. Isocitrate + NADP+ <=> 2-Oxoglutarate + CO2 + NADPH + H+ (R00267, EC 1.1.1.42). Catalysed by isocitrate dehydrogenase: icd (GGGNBK_15670).
NADP+ => NADPH. 6-Phospho-D-gluconate + NADP+ <=> D-Ribulose 5-phosphate + CO2 + NADPH + H+ (R01528, EC 1.1.1.44). Catalysed by 6-phosphogluconate dehydrogenase: gndA (GGGNBK_17135).
NADP+ => NADPH. beta-D-Glucose 6-phosphate + NADP+ <=> D-Glucono-1,5-lactone 6-phosphate + NADPH + H+ (R02736, EC 1.1.1.363, 1.1.1.49). Catalysed by glucose-6-phosphate 1-dehydrogenase: zwf (GGGNBK_17130).
Putrescine => Spermidine. S-Adenosylmethioninamine + Putrescine <=> 5'-Methylthioadenosine + Spermidine (R01920, EC 2.5.1.16). Catalysed by spermidine synthase: speE (GGGNBK_12950).
Cadaverine => Aminopropylcadaverine. S-Adenosylmethioninamine + Cadaverine <=> 5'-Methylthioadenosine + Aminopropylcadaverine (R08359, EC 2.5.1.16). Catalysed by spermidine synthase: speE.
